One subsystem of Gut microbiome atlas model msp_0216, a genome-scale metabolic model of Odoribacter laneus (metagenomic species pangenome msp_0216): 8 reactions.
The model file names no subsystems; reactions are grouped by the subsystem or pathway that their identifiers have in BiGG, VMH, KEGG or MetaCyc, so a group may be only a fragment of its pathway.

1. Glycerol:NAD+ oxidoreductase, EC 1.1.1.1, 1.1.1.2, 1.1.1.21, 1.1.1.72
   NADH + H+ + D-Glyceraldehyde -> NAD + Glycerol  (cytosol)

2. ATP:glycerol 3-phosphotransferase, EC 2.7.1.30
   ATP + Glycerol -> ADP + Glycerol-3-phosphate  (cytosol)

3. Glycerol:NADP+ oxidoreductase, EC 1.1.1.1, 1.1.1.2, 1.1.1.21, 1.1.1.72
   NADPH + H+ + D-Glyceraldehyde -> NADP + Glycerol  (cytosol)

4. D-Glyceraldehyde:NAD+ oxidoreductase, EC 1.2.1.3
   H2O + NAD + D-Glyceraldehyde -> NADH + 2 H+ + Glycerate  (cytosol)

5. Phosphatidylglycerol:membrane-derived-oligosaccharide-D-glucose, EC 2.7.8.20
   Phosphatidylglycerol + Diglucosyl-diacylglycerol <-> 1,2-Diacyl-sn-glycerol + Glycerophosphoglycoglycerolipid  (cytosol)

6. ATP:1,2-diacylglycerol 3-phosphotransferase, EC 2.7.1.107
   ATP + 1,2-Diacyl-sn-glycerol -> ADP + 1,2-diacyl-sn-glycerol 3-phosphate  (cytosol)

7. UDPglucose:1,2-diacylglycerol 3-D-glucosyltransferase, EC 2.4.1.157
   UDP-glucose + 1,2-Diacyl-sn-glycerol <-> UDP + Glcbeta1->3acyl2Gro  (cytosol)

8. Digalactosyl-diacylglycerol galactohydrolase, EC 3.2.1.22
   H2O + DGDG -> Galactose + MGDG  (cytosol)

Subsystem: Glycerolipid metabolism